Valine, leucine, and isoleucine metabolism in Campylobacter ureolyticus ACS 301 V Sch3b
Subsystem of AGORA2 Campylobacter ureolyticus ACS 301 V Sch3b, a genome-scale metabolic model of Campylobacter ureolyticus ACS 301 V Sch3b, version 2.01. It holds 19 reactions and 9 genes.

1. (R)-2,3-Dihydroxy-3-methylpentanoate:NADP+ oxidoreductase (23DHMPO), EC 1.1.1.86
   (R)-2,3-Dihydroxy-3-methylpentanoate + Nicotinamide adenine dinucleotide phosphate <-> (R)-3-Hydroxy-3-methyl-2-oxopentanoate + proton + Nicotinamide adenine dinucleotide phosphate - reduced  (cytosol)
   Genes: HMPREF9309_RS06075

2. (S)-2-Aceto-2-hydroxybutanoate isomerase (2AHBUTI), EC 1.1.1.86, 5.4.99.3
   (S)-2-Aceto-2-hydroxybutanoate <-> (R)-3-Hydroxy-3-methyl-2-oxopentanoate  (cytosol)
   Genes: HMPREF9309_RS06075

3. dihydroxy-acid dehydratase (2,3-dihydroxy-3-methylbutanoate) (DHAD1), EC 4.2.1.9
   (R)-2,3-Dihydroxy-3-methylbutanoate -> 3-methyl-2-oxobutanoate + Water  (cytosol)
   Genes: HMPREF9309_RS02280

4. 3-methyl-2-oxobutanoate synthase (3MOBS), EC 2.3.3.13, 4.1.3.12
   3-Carboxy-3-hydroxy-4-methylpentanoate + Coenzyme A + proton <-> 3-methyl-2-oxobutanoate + Acetyl-CoA + Water  (cytosol)
   Genes: HMPREF9309_RS03800

5. Valine Transaminase (VALTA), EC 2.6.1.42, 2.6.1.6
   2-Oxoglutarate + L-valine <-> 3-methyl-2-oxobutanoate + L-glutamate  (cytosol)
   Genes: HMPREF9309_RS01860

6. Isoleucine Transaminase (ILETA), EC 2.6.1.42
   2-Oxoglutarate + L-isoleucine <-> 3-methyl-2-oxopentanoate + L-glutamate  (cytosol)
   Genes: HMPREF9309_RS01860

7. 2-oxoisovalerate dehydrogenase (acylating; 3-methyl-2-oxopentanoate) (OIVD3), EC 1.2.1.25
   3-methyl-2-oxopentanoate + Coenzyme A + Nicotinamide adenine dinucleotide -> 2-methylbutanoyl-CoA(4-) + Carbon dioxide + Nicotinamide adenine dinucleotide - reduced  (cytosol)

8. Leucine Transaminase (LEUTA), EC 2.6.1.42, 2.6.1.6, 2.6.1.67
   2-Oxoglutarate + L-leucine <-> 4-methyl-2-oxopentanoate + L-glutamate  (cytosol)
   Genes: HMPREF9309_RS01860

9. 2-oxoisovalerate dehydrogenase (acylating; 4-methyl-2-oxopentaoate) (OIVD1r), EC 1.2.1.25
   4-methyl-2-oxopentanoate + Coenzyme A + Nicotinamide adenine dinucleotide <-> Carbon dioxide + Isovaleryl-CoA + Nicotinamide adenine dinucleotide - reduced  (cytosol)

10. Dihydroxy-acid dehydratase (2,3-dihydroxy-3-methylpentanoate) (DHAD2), EC 4.2.1.9
   (R)-2,3-Dihydroxy-3-methylpentanoate -> 3-methyl-2-oxopentanoate + Water  (cytosol)
   Genes: HMPREF9309_RS02280

11. 3-isopropylmalate dehydrogenase (EC 1.1.1.85) (IPMDr)
   3-Carboxy-2-hydroxy-4-methylpentanoate + Nicotinamide adenine dinucleotide <-> 3-Carboxy-4-methyl-2-oxopentanoate + proton + Nicotinamide adenine dinucleotide - reduced  (cytosol)
   Genes: HMPREF9309_RS07065

12. 3-isopropylmalate dehydratase (IPPMIa), EC 4.2.1.33
   3-Carboxy-2-hydroxy-4-methylpentanoate <-> 2-Isopropylmaleate + Water  (cytosol)
   Genes: HMPREF9309_RS07070 or HMPREF9309_RS03470 or (HMPREF9309_RS07070 and HMPREF9309_RS03470)

13. 2-isopropylmalate hydratase (IPPMIb), EC 4.2.1.33
   2-Isopropylmaleate + Water <-> 3-Carboxy-3-hydroxy-4-methylpentanoate  (cytosol)
   Genes: HMPREF9309_RS07070 or HMPREF9309_RS03470 or (HMPREF9309_RS03470 and HMPREF9309_RS07070)

14. ketol-acid reductoisomerase (2,3-dihydroxy-3-methylbutanoate) (KARA1), EC 1.1.1.86
   (R)-2,3-Dihydroxy-3-methylbutanoate + Nicotinamide adenine dinucleotide phosphate <-> (S)-2-Acetolactate + proton + Nicotinamide adenine dinucleotide phosphate - reduced  (cytosol)
   Genes: HMPREF9309_RS06075

15. 2-Acetolactate pyruvate-lyase (carboxylating) (ACLS_b), EC 2.2.1.6
   (S)-2-Acetolactate + Thiamine diphosphate <-> Hydroxy ethyl Thiamin diphosphate + Pyruvate  (cytosol)
   Genes: HMPREF9309_RS06280 and HMPREF9309_RS06275

16. (S)-2-Aceto-2-hydroxybutanoate pyruvate-lyase (carboxylating) (ACHBPL), EC 2.2.1.6
   2-Oxobutanoate + Hydroxy ethyl Thiamin diphosphate <-> (S)-2-Aceto-2-hydroxybutanoate + Thiamine diphosphate  (cytosol)
   Genes: HMPREF9309_RS06280 and HMPREF9309_RS06275

17. pyruvatethiamin diphosphate acetaldehydetransferase (ACLS_a), EC 2.2.1.6
   proton + Pyruvate + Thiamine diphosphate -> Carbon dioxide + Hydroxy ethyl Thiamin diphosphate  (cytosol)
   Genes: HMPREF9309_RS06280 and HMPREF9309_RS06275

18. (S)-2-Acetolactate isomerase (ALACI), EC 5.4.99.3, 1.1.1.86
   (S)-2-Acetolactate <-> 2-Oxo-3-hydroxyisovalerate  (cytosol)
   Genes: HMPREF9309_RS06075

19. ketol-acid reductoisomerase (2,3-dihydroxy-3-methylbutanoate) (KARA3), EC 1.1.1.86
   (R)-2,3-Dihydroxy-3-methylbutanoate + Nicotinamide adenine dinucleotide phosphate <-> 2-Oxo-3-hydroxyisovalerate + proton + Nicotinamide adenine dinucleotide phosphate - reduced  (cytosol)
   Genes: HMPREF9309_RS06075

Genes: HMPREF9309_RS06075, HMPREF9309_RS03800, HMPREF9309_RS06280, HMPREF9309_RS06275, HMPREF9309_RS02280, HMPREF9309_RS01860, HMPREF9309_RS07065, HMPREF9309_RS07070, HMPREF9309_RS03470